# Sulfur cycle - Xanthomonas sp. CFBP 8443
KEGG pathway xaf01320
Organism: Xanthomonas sp. CFBP 8443 (Prokaryotes > Bacteria > other Gammaproteobacteria > Xanthomonas)
The steps and any description are KEGG's general ones. This genome's genes are matched to them by orthology.
Only part of this genome's gene assignments is listed here.
Class: Pathway map

Sulfur is one of the six most common chemical elements CHNOPS that constitute living organisms. This map shows a biogeochemical cycle of sulfur compounds and how different microorganisms are responsible for chemical transformations under different environments including atmospheric, hydrospheric and lithospheric environments. Details of chemical reactions and responsible enzymes are shown in map00920 for Sulfur metabolism. Here chemical transformations are represented by KEGG modules, including sulfur reduction from elemental sulfur to hydrogen sulfide by sulfur-reducing bacteria and archaea, sulfide oxidation from hydrogen sulfide to elemental sulfur by sulfur-oxidizing phototrophs, sulfur oxidataion from thiosulfate to sulfate by sulfur-oxidizing chemotrophs, dissimilatory sulfate reduction by sulfate-reducing bacteria and archaea, and assimilatory sulfate reduction by both prokaryotes and eukaryotes excluding animals.

## Assimilatory sulfate reduction, sulfate => H2S (module M00176, complete in this genome)
Step 1: Sulfate => Adenylyl sulfate. ATP + Sulfate <=> Diphosphate + Adenylyl sulfate (R00529, EC 2.7.7.4). Catalysed by bifunctional enzyme CysN/CysC: cysN (NUG20_16430); sulfate adenylyltransferase subunit 2: cysD (NUG20_16435).
Step 2: Adenylyl sulfate => 3'-Phosphoadenylyl sulfate. ATP + Adenylyl sulfate <=> ADP + 3'-Phosphoadenylyl sulfate (R00509, EC 2.7.1.25). Catalysed by bifunctional enzyme CysN/CysC: cysN.
Step 3: 3'-Phosphoadenylyl sulfate => Sulfite. Thioredoxin + 3'-Phosphoadenylyl sulfate <=> Thioredoxin disulfide + Sulfite + Adenosine 3',5'-bisphosphate (R02021, EC 1.8.4.8). Catalysed by phosphoadenosine phosphosulfate reductase: NUG20_16450.
Step 4: Sulfite => Hydrogen sulfide. Hydrogen sulfide + 3 NADP+ + 3 H2O <=> Sulfite + 3 NADPH + 3 H+ (R00858, EC 1.8.1.2). Catalysed by sulfite reductase (NADPH) hemoprotein beta-component: cysI (NUG20_16445).

## Modules complete in this genome
Assimilatory sulfate reduction, sulfate => H2S (M00176)
